Glycerophospholipid Metabolism in Bacteroides thetaiotaomicron VPI-5482
Subsystem of iexGF_MM_BT (opencobra/cobratoolbox), a genome-scale metabolic model of Bacteroides thetaiotaomicron VPI-5482. It holds 179 reactions and 97 genes.

1. acetyl-CoA carboxylase
   BTaccoa + BTatp + BThco3 -> BTh + BTpi + BTadp + BTmalcoa  (cytosol)
   Genes: (BT_1915 and BT_1916 and BT_2238) or (BT_1448 and BT_1449 and BT_2238)

2. glycerol kinase (reversible)
   BTatp + BTglyc <-> BTh + BTadp + BTglyc3p  (cytosol)

3. glycerol-3-phosphate acyltransferase (C12:0)
   BTddcaACP + BTglyc3p -> BTACP + BT1ddecg3p  (cytosol)

4. 1-tetradecanoyl-sn-glycerol 3-phosphate O-acyltransferase (n-C12:0)
   BTddcaACP + BT1ddecg3p -> BTACP + BTpa120  (cytosol)
   Genes: BT_0243 or BT_4462

5. 2-methylbutanoyl-CoA[acyl-carrier-protein] transferase
   BT2mbcoa + BTACP <-> BTcoa + BT2mbutACP  (cytosol)
   Genes: BT_0789

6. Acetyl-CoA ACP transacylase
   BTACP + BTaccoa <-> BTcoa + BTacACP  (cytosol)
   Genes: (BT_0122 and BT_3358) or (BT_3358 and BT_3834)

7. beta-ketoacyl-ACP synthase
   BTh + BTmalACP + BTacACP -> BTACP + BTactACP + BTco2  (cytosol)
   Genes: (BT_0122 and BT_3358) or (BT_3358 and BT_3834)

8. 14-methyl-hexa-decanoyl-ACP[acyl-carrier-protein] transferase
   BTcoa + BT14mpalmACP <-> BTACP + BTaihpdcoa  (cytosol)
   Genes: BT_0789

9. 12-methyl-tetra-decanoyl-ACP[acyl-carrier-protein] transferase
   BTcoa + BT12mmyrsACP <-> BTACP + BTaipdcoa  (cytosol)
   Genes: BT_0789

10. 2-methylpropionyl-CoA[acyl-carrier-protein] transferase
   BTACP + BTibcoa <-> BTcoa + BT2mpropACP  (cytosol)
   Genes: BT_0789

11. fatty-acid--CoA ligase (tetradecanoate)
   BTcoa + BTatp + BTttdca <-> BTtdcoa + BTamp + BTppi  (cytosol)
   Genes: BT_0684 or BT_1226 or BT_2154 or BT_2782 or BT_3550

12. fatty-acid--CoA ligase (hexadecanoate)
   BTcoa + BTatp + BThdca <-> BTpmtcoa + BTamp + BTppi  (cytosol)
   Genes: BT_0684 or BT_1226 or BT_2154 or BT_2782 or BT_3550

13. fatty-acid--CoA ligase (hexadecenoate)
   BTcoa + BTatp + BThdcea <-> BTamp + BTppi + BThdcoa  (cytosol)
   Genes: BT_0684 or BT_1226 or BT_2154 or BT_2782 or BT_3550

14. fatty-acid--CoA ligase (octadecanoate)
   BTcoa + BTatp + BTocdca <-> BTstcoa + BTamp + BTppi  (cytosol)
   Genes: BT_0684 or BT_1226 or BT_2154 or BT_2782 or BT_3550

15. fatty-acid--CoA ligase (octadecenoate)
   BTcoa + BTatp + BTocdcea <-> BTamp + BTppi + BTodecoa  (cytosol)
   Genes: BT_0684 or BT_1226 or BT_2154 or BT_2782 or BT_3550

16. fatty-acid--CoA ligase (ANTEISO15)
   BTcoa + BTatp + BTfa4 <-> BTaipdcoa + BTamp + BTppi  (cytosol)
   Genes: BT_0684 or BT_1226 or BT_2154 or BT_2782 or BT_3550

17. anteisopentadecanoyl-1-acylglycerol-3-phosphate O-acyltransferase
   BT1aipdecg3p + BTaipdcoa -> BTh + BTcoa + BTpaai15  (cytosol)
   Genes: BT_0243 or BT_4462

18. fatty-acid--CoA ligase (ANTEISO17)
   BTcoa + BTatp + BTfa12 <-> BTaihpdcoa + BTamp + BTppi  (cytosol)
   Genes: BT_0684 or BT_1226 or BT_2154 or BT_2782 or BT_3550

19. anteisoheptadecanoyl-1-acylglycerol-3-phosphate O-acyltransferase
   BTaihpdcoa + BT1aihpdecg3p -> BTcoa + BTpaai17  (cytosol)
   Genes: BT_0243 or BT_4462

20. fatty-acid--CoA ligase (ISO14)
   BTcoa + BTatp + BTfa1 <-> BTitdcoa + BTamp + BTppi  (cytosol)
   Genes: BT_0684 or BT_1226 or BT_2154 or BT_2782 or BT_3550

21. fatty-acid--CoA ligase (ISO15)
   BTcoa + BTatp + BTfa3 <-> BTipdcoa + BTamp + BTppi  (cytosol)
   Genes: BT_0684 or BT_1226 or BT_2154 or BT_2782 or BT_3550

22. fatty-acid--CoA ligase (ISO16)
   BTcoa + BTatp + BTfa6 <-> BTihdcoa + BTamp + BTppi  (cytosol)
   Genes: BT_0684 or BT_1226 or BT_2154 or BT_2782 or BT_3550

23. fatty-acid--CoA ligase (ISO17)
   BTcoa + BTatp + BTfa11 <-> BTihpdcoa + BTamp + BTppi  (cytosol)
   Genes: BT_0684 or BT_1226 or BT_2154 or BT_2782 or BT_3550

24. isoheptadecanoyl-1-acylglycerol-3-phosphate O-acyltransferase
   BTihpdcoa + BT1ihpdecg3p -> BTcoa + BTpai17  (cytosol)
   Genes: BT_0243 or BT_4462

25. 14-methyl-pentadecanoyl-ACP[acyl-carrier-protein] transferase
   BTcoa + BT14mpentdecACP <-> BTACP + BTihdcoa  (cytosol)
   Genes: BT_0789

26. 15-methyl-hexa-decanoyl-ACP[acyl-carrier-protein] transferase
   BTcoa + BT15mpalmACP <-> BTACP + BTihpdcoa  (cytosol)
   Genes: BT_0789

27. 13-methyl-tetra-decanoyl-ACP[acyl-carrier-protein] transferase
   BTcoa + BT13mmyrsACP <-> BTACP + BTipdcoa  (cytosol)
   Genes: BT_0789

28. 12-methyl-tridecanoyl-ACP[acyl-carrier-protein] transferase
   BTcoa + BT12mtridecACP <-> BTACP + BTitdcoa  (cytosol)
   Genes: BT_0789

29. 3-methylbutanoyl-CoA[acyl-carrier-protein] transferase
   BTACP + BTivcoa <-> BTcoa + BT3mbutACP  (cytosol)
   Genes: BT_0789

30. Malonyl-CoA-ACP transacylase
   BTACP + BTmalcoa <-> BTcoa + BTmalACP  (cytosol)
   Genes: BT_0789

31. hexadecanoyl-ACP[acyl-carrier-protein] transferase
   BTcoa + BTpalmACP <-> BTACP + BTpmtcoa  (cytosol)
   Genes: BT_0789

32. stearyl-ACP[acyl-carrier-protein] transferase
   BTcoa + BTocdcaACP <-> BTACP + BTstcoa  (cytosol)
   Genes: BT_0789

33. tetradecanoyl-ACP[acyl-carrier-protein] transferase
   BTcoa + BTmyrsACP <-> BTACP + BTtdcoa  (cytosol)
   Genes: BT_0789

34. myristoyl-1-acylglycerol-3-phosphate O-acyltransferase
   BT1tdecg3p + BTtdcoa -> BTcoa + BTpa140  (cytosol)
   Genes: BT_0243 or BT_4462

35. CDP-diacylglycerol synthetase (n-C14:0)
   BTh + BTpa140 + BTctp -> BTppi + BTcdpdtdecg  (cytosol)
   Genes: BT_4006 or BT_4463

36. Phosphatidylglycerol synthase (n-C14:0)
   BTcdpdtdecg + BTglyc3p -> BTh + BTcmp + BTpgp140  (cytosol)
   Genes: BT_1523 or BT_4464

37. aldose reductase (acetol)
   BTh + BTnadh + BTacetol -> BT12ppd-R + BTnad  (cytosol)
   Genes: BT_3617 or BT_4424

38. glycerol-3-phosphate dehydrogenase (NAD)
   BTnad + BTglyc3p <-> BTh + BTnadh + BTdhap  (cytosol)
   Genes: BT_2123

39. alkaline phosphatase
   BTh2o + BTdhap -> BTpi + BTdha  (cytosol)
   Genes: BT_0028 or BT_3708 or BT_4363

40. CDP-diacylglycerol synthetase (n-C12:0)
   BTh + BTpa120 + BTctp -> BTppi + BTcdpdddecg  (cytosol)
   Genes: BT_4006 or BT_4463

41. Phosphatidylglycerol synthase (n-C12:0)
   BTcdpdddecg + BTglyc3p -> BTh + BTcmp + BTpgp120  (cytosol)
   Genes: BT_1523 or BT_4464

42. CDP-diacylglycerol synthetase (n-C16:0)
   BTh + BTpa160 + BTctp -> BTppi + BTcdpdhdecg  (cytosol)
   Genes: BT_4006 or BT_4463

43. Phosphatidylglycerol synthase (n-C16:0)
   BTcdpdhdecg + BTglyc3p -> BTh + BTcmp + BTpgp160  (cytosol)
   Genes: BT_1523 or BT_4464

44. CDP-diacylglycerol synthetase (n-C18:0)
   BTh + BTpa180 + BTctp -> BTppi + BTcdpdodecg  (cytosol)
   Genes: BT_4006 or BT_4463

45. Phosphatidylglycerol synthase (n-C18:0)
   BTcdpdodecg + BTglyc3p -> BTh + BTcmp + BTpgp180  (cytosol)
   Genes: BT_1523 or BT_4464

46. CDP-diacylglycerol synthetase (n-C18:1)
   BTh + BTpa181 + BTctp -> BTppi + BTcdpdodec11eg  (cytosol)
   Genes: BT_4006 or BT_4463

47. Phosphatidylglycerol synthase (n-C18:1)
   BTcdpdodec11eg + BTglyc3p -> BTh + BTcmp + BTpgp181  (cytosol)
   Genes: BT_1523 or BT_4464

48. anteisopentadecanoyl-phosphatidate cytidylyltransferase
   BTh + BTpaai15 + BTctp -> BTppi + BTcdpdaipdecg  (cytosol)
   Genes: BT_4006 or BT_4463

49. anteisopentadecanoyl-CDPdiacylglycerolsn-glycerol-3-phosphate 3-phosphatidyltransferase
   BTcdpdaipdecg + BTglyc3p -> BTh + BTcmp + BTpgpai15  (cytosol)
   Genes: BT_1523 or BT_4464

50. anteisoheptadecanoyl-phosphatidate cytidylyltransferase
   BTh + BTpaai17 + BTctp -> BTppi + BTcdpdaihpdecg  (cytosol)
   Genes: BT_4006 or BT_4463

51. anteisoheptadecanoyl-CDPdiacylglycerolsn-glycerol-3-phosphate 3-phosphatidyltransferase
   BTcdpdaihpdecg + BTglyc3p -> BTh + BTcmp + BTpgpai17  (cytosol)
   Genes: BT_1523 or BT_4464

52. isotetradecanoyl-phosphatidate cytidylyltransferase
   BTh + BTpai14 + BTctp -> BTppi + BTcdpditdecg  (cytosol)
   Genes: BT_4006 or BT_4463

53. isotetradecanoyl-CDPdiacylglycerolsn-glycerol-3-phosphate 3-phosphatidyltransferase
   BTcdpditdecg + BTglyc3p -> BTh + BTcmp + BTpgpi14  (cytosol)
   Genes: BT_1523 or BT_4464

54. isopentadecanoyl-phosphatidate cytidylyltransferase
   BTh + BTpai15 + BTctp -> BTppi + BTcdpdipdecg  (cytosol)
   Genes: BT_4006 or BT_4463

55. isopentadecanoyl-CDPdiacylglycerolsn-glycerol-3-phosphate 3-phosphatidyltransferase
   BTcdpdipdecg + BTglyc3p -> BTh + BTcmp + BTpgpi15  (cytosol)
   Genes: BT_1523 or BT_4464

56. isohexadecanoyl-phosphatidate cytidylyltransferase
   BTh + BTpai16 + BTctp -> BTppi + BTcdpdihdecg  (cytosol)
   Genes: BT_4006 or BT_4463

57. isohexadecanoyl-CDPdiacylglycerolsn-glycerol-3-phosphate 3-phosphatidyltransferase
   BTcdpdihdecg + BTglyc3p -> BTh + BTcmp + BTpgpi16  (cytosol)
   Genes: BT_1523 or BT_4464

58. isoheptadecanoyl-phosphatidate cytidylyltransferase
   BTh + BTpai17 + BTctp -> BTppi + BTcdpdihpdecg  (cytosol)
   Genes: BT_4006 or BT_4463

59. isoheptadecanoyl-CDPdiacylglycerolsn-glycerol-3-phosphate 3-phosphatidyltransferase
   BTcdpdihpdecg + BTglyc3p -> BTh + BTcmp + BTpgpi17  (cytosol)
   Genes: BT_1523 or BT_4464

60. anteisopentadecanoyl-glycerol-3-phosphate O-acyltransferase
   BTh + BTaipdcoa + BTglyc3p -> BTcoa + BT1aipdecg3p  (cytosol)

61. isotetradecanoyl-glycerol-3-phosphate O-acyltransferase
   BTh + BTitdcoa + BTglyc3p -> BTcoa + BT1itdecg3p  (cytosol)

62. isotetradecanoyl-1-acylglycerol-3-phosphate O-acyltransferase
   BTitdcoa + BT1itdecg3p -> BTh + BTcoa + BTpai14  (cytosol)
   Genes: BT_0243 or BT_4462

63. isopentadecanoyl-glycerol-3-phosphate O-acyltransferase
   BTh + BTipdcoa + BTglyc3p -> BTcoa + BT1ipdecg3p  (cytosol)

64. isopentadecanoyl-1-acylglycerol-3-phosphate O-acyltransferase
   BTipdcoa + BT1ipdecg3p -> BTh + BTcoa + BTpai15  (cytosol)
   Genes: BT_0243 or BT_4462

65. isohexadecanoyl-glycerol-3-phosphate O-acyltransferase
   BTh + BTihdcoa + BTglyc3p -> BTcoa + BT1ihdecg3p  (cytosol)

66. isohexadecanoyl-1-acylglycerol-3-phosphate O-acyltransferase
   BTihdcoa + BT1ihdecg3p -> BTh + BTcoa + BTpai16  (cytosol)
   Genes: BT_0243 or BT_4462

67. b-ketoacyl synthetase (Iso-C14:0)
   14 BTh + 10 BTnadph + 5 BTmalcoa + BTibcoa -> 4 BTh2o + 6 BTcoa + 10 BTnadp + 5 BTco2 + BTfa1  (cytosol)
   Genes: (BT_0122 and BT_3358) or (BT_3358 and BT_3834)

68. Glycerophosphodiester phosphodiesterase (Glycerophosphocholine)
   BTh2o + BTg3pc -> BTh + BTchol + BTglyc3p  (cytosol)
   Genes: BT_0442 or BT_0550 or BT_0195 or BT_3162 or BT_4727

69. glycerol-3-phosphate acyltransferase (C14:0)
   BTmyrsACP + BTglyc3p -> BTACP + BT1tdecg3p  (cytosol)

70. 1-tetradecanoyl-sn-glycerol 3-phosphate O-acyltransferase (n-C14:0)
   BTmyrsACP + BT1tdecg3p -> BTACP + BTpa140  (cytosol)
   Genes: BT_0243 or BT_4462

71. glycerol-3-phosphate acyltransferase (C16:0)
   BTpalmACP + BTglyc3p -> BTACP + BT1hdecg3p  (cytosol)

72. palmitoyl-1-acylglycerol-3-phosphate O-acyltransferase
   BTpmtcoa + BT1hdecg3p -> BTcoa + BTpa160  (cytosol)
   Genes: BT_0243 or BT_4462

73. 1-hexadecanoyl-sn-glycerol 3-phosphate O-acyltransferase (n-C16:0)
   BTpalmACP + BT1hdecg3p -> BTACP + BTpa160  (cytosol)
   Genes: BT_0243 or BT_4462

74. glycerol-3-phosphate acyltransferase (C18:0)
   BTocdcaACP + BTglyc3p -> BTACP + BT1odecg3p  (cytosol)

75. stearoyl-1-acylglycerol-3-phosphate O-acyltransferase
   BTstcoa + BT1odecg3p -> BTcoa + BTpa180  (cytosol)
   Genes: BT_0243 or BT_4462

76. 1-octadecanoyl-sn-glycerol 3-phosphate O-acyltransferase (n-C18:0)
   BT1odecg3p + BTocdcaACP -> BTACP + BTpa180  (cytosol)
   Genes: BT_0243 or BT_4462

77. glycerol-3-phosphate acyltransferase (C18:1)
   BTocteACP + BTglyc3p -> BTACP + BT1odec11eg3p  (cytosol)

78. 1-octadec-7-enoyl-sn-glycerol 3-phosphate O-acyltransferase (n-C18:1)
   BT1odec11eg3p + BTocteACP -> BTACP + BTpa181  (cytosol)
   Genes: BT_0243 or BT_4462

79. anteisoheptadecanoyl-glycerol-3-phosphate O-acyltransferase
   BTaihpdcoa + BTglyc3p -> BTcoa + BT1aihpdecg3p  (cytosol)

80. isoheptadecanoyl-glycerol-3-phosphate O-acyltransferase
   BTihpdcoa + BTglyc3p -> BTcoa + BT1ihpdecg3p  (cytosol)

81. b-ketoacyl synthetase (Iso-C17:0)
   17 BTh + 12 BTnadph + 6 BTmalcoa + BTivcoa -> 5 BTh2o + 7 BTcoa + 12 BTnadp + 6 BTco2 + BTfa11  (cytosol)
   Genes: (BT_0122 and BT_3358) or (BT_3358 and BT_3834)

82. Glycerophosphodiester phosphodiesterase (Glycerophosphoethanolamine)
   BTh2o + BTg3pe -> BTh + BTglyc3p + BTetha  (cytosol)
   Genes: BT_0442 or BT_0550 or BT_0195 or BT_3162 or BT_4727

83. b-ketoacyl synthetase (Anteiso-C17:0)
   17 BTh + BT2mbcoa + 12 BTnadph + 6 BTmalcoa -> 5 BTh2o + 7 BTcoa + 12 BTnadp + 6 BTco2 + BTfa12  (cytosol)
   Genes: (BT_0122 and BT_3358) or (BT_3358 and BT_3834)

84. Glycerophosphodiester phosphodiesterase (Glycerophosphoglycerol)
   BTh2o + BTg3pg -> BTh + BTglyc + BTglyc3p  (cytosol)
   Genes: BT_0442 or BT_0550 or BT_0195 or BT_3162 or BT_4727

85. myristoyl-cardiolipin synthase
   2 BTpg140 <-> BTglyc + BTclpn140  (cytosol)
   Genes: BT_2046 or BT_2382 or BT_3978

86. palmitoyl-cardiolipin synthase
   2 BTpg160 <-> BTglyc + BTclpn160  (cytosol)
   Genes: BT_2046 or BT_2382 or BT_3978

87. stearoyl-cardiolipin synthase
   2 BTpg180 <-> BTglyc + BTclpn180  (cytosol)
   Genes: BT_2046 or BT_2382 or BT_3978

88. anteisopentadecanoyl-cardiolipin synthase
   2 BTpgai15 <-> BTglyc + BTclpnai15  (cytosol)
   Genes: BT_2046 or BT_2382 or BT_3978

89. anteisoheptadecanoyl-cardiolipin synthase
   2 BTpgai17 <-> BTglyc + BTclpnai17  (cytosol)
   Genes: BT_2046 or BT_2382 or BT_3978

90. isotetradecanoyl-cardiolipin synthase
   2 BTpgi14 <-> BTglyc + BTclpni14  (cytosol)
   Genes: BT_2046 or BT_2382 or BT_3978

91. isopentadecanoyl-cardiolipin synthase
   2 BTpgi15 <-> BTglyc + BTclpni15  (cytosol)
   Genes: BT_2046 or BT_2382 or BT_3978

92. isohexadecanoyl-cardiolipin synthase
   2 BTpgi16 <-> BTglyc + BTclpni16  (cytosol)
   Genes: BT_2046 or BT_2382 or BT_3978

93. isoheptadecanoyl-cardiolipin synthase
   2 BTpgi17 <-> BTglyc + BTclpni17  (cytosol)
   Genes: BT_2046 or BT_2382 or BT_3978

94. b-ketoacyl synthetase (octadecanoate)
   23 BTh + 16 BTnadph + BTaccoa + 8 BTmalcoa -> 7 BTh2o + 9 BTcoa + 16 BTnadp + 8 BTco2 + BTocdca  (cytosol)
   Genes: (BT_0122 and BT_3358) or (BT_3358 and BT_3834)

95. phosphatidylglycerol phosphate phosphatase (n-C14:0)
   BTh2o + BTpgp120 -> BTpi + BTpg120  (cytosol)
   Genes: BT_1525

96. phosphatidylglycerol phosphate phosphatase (n-C14:0)
   BTh2o + BTpgp140 -> BTpi + BTpg140  (cytosol)
   Genes: BT_1525

97. phosphatidylglycerol phosphate phosphatase (n-C16:0)
   BTh2o + BTpgp160 -> BTpi + BTpg160  (cytosol)
   Genes: BT_1525

98. phosphatidylglycerol phosphate phosphatase (n-C18:0)
   BTh2o + BTpgp180 -> BTpi + BTpg180  (cytosol)
   Genes: BT_1525

99. phosphatidylglycerol phosphate phosphatase (n-C18:1)
   BTh2o + BTpgp181 -> BTpi + BTpg181  (cytosol)
   Genes: BT_1525

100. anteisopentadecanoyl-Phosphatidylglycerophosphate phosphohydrolase
   BTh2o + BTpgpai15 -> BTpi + BTpgai15  (cytosol)
   Genes: BT_1525

101. anteisoheptadecanoyl-Phosphatidylglycerophosphate phosphohydrolase
   BTh2o + BTpgpai17 -> BTpi + BTpgai17  (cytosol)
   Genes: BT_1525

102. isotetradecanoyl-Phosphatidylglycerophosphate phosphohydrolase
   BTh2o + BTpgpi14 -> BTpi + BTpgi14  (cytosol)
   Genes: BT_1525

103. isopentadecanoyl-Phosphatidylglycerophosphate phosphohydrolase
   BTh2o + BTpgpi15 -> BTpi + BTpgi15  (cytosol)
   Genes: BT_1525

104. isohexadecanoyl-Phosphatidylglycerophosphate phosphohydrolase
   BTh2o + BTpgpi16 -> BTpi + BTpgi16  (cytosol)
   Genes: BT_1525

105. isoheptadecanoyl-Phosphatidylglycerophosphate phosphohydrolase
   BTh2o + BTpgpi17 -> BTpi + BTpgi17  (cytosol)
   Genes: BT_1525

106. b-ketoacyl synthetase (n-C14:0)
   17 BTh + 12 BTnadph + BTaccoa + 6 BTmalcoa -> 5 BTh2o + 7 BTcoa + 12 BTnadp + 6 BTco2 + BTttdca  (cytosol)
   Genes: (BT_0122 and BT_3358) or (BT_3358 and BT_3834)

107. b-ketoacyl synthetase (Iso-C15:0)
   14 BTh + 10 BTnadph + 5 BTmalcoa + BTivcoa -> 4 BTh2o + 6 BTcoa + 10 BTnadp + 5 BTco2 + BTfa3  (cytosol)
   Genes: (BT_0122 and BT_3358) or (BT_3358 and BT_3834)

108. b-ketoacyl synthetase (Anteiso-C15:0)
   14 BTh + BT2mbcoa + 10 BTnadph + 5 BTmalcoa -> 4 BTh2o + 6 BTcoa + 10 BTnadp + 5 BTco2 + BTfa4  (cytosol)
   Genes: (BT_0122 and BT_3358) or (BT_3358 and BT_3834)

109. b-ketoacyl synthetase (Iso-C16:0)
   17 BTh + 12 BTnadph + 6 BTmalcoa + BTibcoa -> 5 BTh2o + 7 BTcoa + 12 BTnadp + 6 BTco2 + BTfa6  (cytosol)
   Genes: (BT_0122 and BT_3358) or (BT_3358 and BT_3834)

110. b-ketoacyl synthetase (palmitate, n-C16:0)
   20 BTh + 14 BTnadph + BTaccoa + 7 BTmalcoa -> 6 BTh2o + 8 BTcoa + 14 BTnadp + 7 BTco2 + BThdca  (cytosol)
   Genes: (BT_0122 and BT_3358) or (BT_3358 and BT_3834)

111. Phosphatidylserine decarboxylase (n-C12:0)
   BTh + BTps120 -> BTco2 + BTpe120  (cytosol)
   Genes: BT_2231

112. Phosphatidylserine decarboxylase (n-C14:0)
   BTh + BTps140 -> BTco2 + BTpe140  (cytosol)
   Genes: BT_2231

113. Phosphatidylserine decarboxylase (n-C16:0)
   BTh + BTps160 -> BTco2 + BTpe160  (cytosol)
   Genes: BT_2231

114. Phosphatidylserine decarboxylase (n-C18:0)
   BTh + BTps180 -> BTco2 + BTpe180  (cytosol)
   Genes: BT_2231

115. Phosphatidylserine decarboxylase (n-C18:1)
   BTh + BTps181 -> BTco2 + BTpe181  (cytosol)
   Genes: BT_2231

116. anteisopentadecanoyl-phosphatidylserine decarboxylase
   BTh + BTpsai15 -> BTco2 + BTpeai15  (cytosol)
   Genes: BT_2231

117. anteisoheptadecanoyl-phosphatidylserine decarboxylase
   BTh + BTpsai17 -> BTco2 + BTpeai17  (cytosol)
   Genes: BT_2231

118. isotetradecanoyl-phosphatidylserine decarboxylase
   BTh + BTpsi14 -> BTco2 + BTpei14  (cytosol)
   Genes: BT_2231

119. isopentadecanoyl-phosphatidylserine decarboxylase
   BTh + BTpsi15 -> BTco2 + BTpei15  (cytosol)
   Genes: BT_2231

120. isohexadecanoyl-phosphatidylserine decarboxylase
   BTh + BTpsi16 -> BTco2 + BTpei16  (cytosol)
   Genes: BT_2231

121. isoheptadecanoyl-phosphatidylserine decarboxylase
   BTh + BTpsi17 -> BTco2 + BTpei17  (cytosol)
   Genes: BT_2231

122. isoheptadecanoyl-CDPdiacylglycerol-serine O-phosphatidyltransferase
   BTser-L + BTcdpdihpdecg -> BTh + BTcmp + BTpsi17  (cytosol)
   Genes: BT_2232

123. isohexadecanoyl-CDPdiacylglycerol-serine O-phosphatidyltransferase
   BTser-L + BTcdpdihdecg -> BTh + BTcmp + BTpsi16  (cytosol)
   Genes: BT_2232

124. isopentadecanoyl-CDPdiacylglycerol-serine O-phosphatidyltransferase
   BTser-L + BTcdpdipdecg -> BTh + BTcmp + BTpsi15  (cytosol)
   Genes: BT_2232

125. isotetradecanoyl-CDPdiacylglycerol-serine O-phosphatidyltransferase
   BTser-L + BTcdpditdecg -> BTh + BTcmp + BTpsi14  (cytosol)
   Genes: BT_2232

126. anteisoheptadecanoyl-CDPdiacylglycerol-serine O-phosphatidyltransferase
   BTser-L + BTcdpdaihpdecg -> BTh + BTcmp + BTpsai17  (cytosol)
   Genes: BT_2232

127. anteisopentadecanoyl-CDPdiacylglycerol-serine O-phosphatidyltransferase
   BTser-L + BTcdpdaipdecg -> BTh + BTcmp + BTpsai15  (cytosol)
   Genes: BT_2232

128. Phosphatidylserine syntase (n-C18:1)
   BTser-L + BTcdpdodec11eg -> BTh + BTcmp + BTps181  (cytosol)
   Genes: BT_2232

129. Phosphatidylserine syntase (n-C18:0)
   BTser-L + BTcdpdodecg -> BTh + BTcmp + BTps180  (cytosol)
   Genes: BT_2232

130. Phosphatidylserine syntase (n-C16:0)
   BTser-L + BTcdpdhdecg -> BTh + BTcmp + BTps160  (cytosol)
   Genes: BT_2232

131. Phosphatidylserine syntase (n-C12:0)
   BTser-L + BTcdpdddecg -> BTh + BTcmp + BTps120  (cytosol)
   Genes: BT_2232

132. Phosphatidylserine syntase (n-C14:0)
   BTser-L + BTcdpdtdecg -> BTh + BTcmp + BTps140  (cytosol)
   Genes: BT_2232

133. Acetylcholinesterase
   MMach + MMh2o -> MMh + MMac + MMchol  (extracellular space)
   Genes: 11423.1 or 11423.2

134. alkylglycerone phosphate synthase
   MMadhap_hs + MMalkylR1oh -> MMh + MMRtotal + MMakdhap_hs  (compartment x)
   Genes: 228061.1

135. Choline O-acetyltransferase
   MMaccoa + MMchol <-> MMach + MMcoa  (nucleus)
   Genes: 12647.1 or 12647.2 or 12647.3 or 12647.4

136. Diacylglycerol phosphate kinase (homo sapiens)
   MMatp + MMdag_hs <-> MMh + MMadp + MMpa_hs  (nucleus)
   Genes: 104418.1 or 320127.1

137. glycerol kinase
   MMatp + MMglyc -> MMadp + MMh + MMglyc3p  (cytosol)
   Genes: 14933.1 or 14933.2 or 14626.1

138. glycerol-3-phosphate dehydrogenase (NAD)
   MMnad + MMglyc3p <-> MMh + MMnadh + MMdhap  (cytosol)
   Genes: 14555.1

139. alkaline phosphatase
   MMh2o + MMdhap -> MMpi + MMdha  (cytosol)
   Genes: 11647.1 or 11650.1 or 76768.1

140. alkyl acyl glycerophosphoethanolamine desaturase
   MMo2 + MMh + MMnadph + MMak2gpe_hs -> 2 MMh2o + MMnadp + MMdak2gpe_hs  (cytosol)

141. alkyl glycerol phosphate hydrolase
   MMh2o + MMak2gp_hs -> MMpi + MMak2g_hs  (cytosol)

142. alkyl acylglycerol phosphocholine transferase
   MMak2g_hs + MMcdpchol -> MMh2o + MMh + MMak2gchol_hs + MMcmp  (cytosol)

143. phospholipase A2
   MMh2o + MMak2gchol_hs -> MMh + MMRtotal2 + MMak2lgchol_hs  (cytosol)

144. alkyl glycerol phosphate acyltransferase
   MMh + MMakgp_hs + MMRtotal2 -> MMh2o + MMak2gp_hs  (cytosol)

145. choline phosphate phosphatase
   MMh2o + MMcholp -> MMpi + MMchol  (cytosol)
   Genes: 237928.1

146. Choline O-acetyltransferase
   MMaccoa + MMchol <-> MMcoa + MMach  (cytosol)
   Genes: 12647.1 or 12647.2 or 12647.3 or 12647.4

147. Choline kinase
   MMatp + MMchol -> MMadp + MMh + MMcholp  (cytosol)
   Genes: 12651.1 or 12660.1 or 12651.2 or 12660.2

148. choline phosphate cytididyltransferase
   MMh + MMctp + MMcholp -> MMppi + MMcdpchol  (cytosol)
   Genes: 13026.1 or 236899.1

149. choline phosphotransferase
   MMcdpchol + MMdag_hs -> MMh + MMcmp + MMpchol_hs  (cytosol)
   Genes: 212862.1 or 99712.1

150. phosphatidylinositol synthase (Homo sapiens)
   MMcdpdag_hs + MMinost <-> MMh + MMcmp + MMpail_hs  (cytosol)
   Genes: 52858.1 or 52858.2

151. alkyl acylglycerol phosphoethanolamine transferase
   MMh + MMak2g_hs + MMcdpea -> MMh2o + MMcmp + MMak2gpe_hs  (cytosol)

152. ethanolamine phosphate phosphatase
   MMh2o + MMethamp -> MMpi + MMetha  (cytosol)
   Genes: 237928.1

153. Ethanolamine kinase
   MMatp + MMetha -> MMadp + MMh + MMethamp  (cytosol)
   Genes: 214253.1 or 12660.1 or 75320.1 or 12660.2

154. phosphoethanolamine cytidyltransferase
   MMh + MMctp + MMethamp -> MMppi + MMcdpea  (cytosol)
   Genes: 68671.1

155. ethanolamine phosphotransferase
   MMcdpea + MMdag_hs -> MMh + MMcmp + MMpe_hs  (cytosol)
   Genes: 99712.1

156. alkyl glycerol phosphate reductase
   MMh + MMnadph + MMakdhap_hs -> MMnadp + MMakgp_hs  (cytosol)

157. phosphatidate cytidylyltransferase
   MMh + MMpa_hs + MMctp -> MMppi + MMcdpdag_hs  (cytosol)
   Genes: 74596.1

158. cardiolipin synthase (homo sapiens)
   MMcdpdag_hs + MMpglyc_hs -> MMh + MMcmp + MMclpn_hs  (cytosol)
   Genes: 66586.1

159. choline-phosphate cytidylyltransferase
   MMh + MMctp + MMntm2amep -> MMppi + MMcmpntm2amep  (cytosol)
   Genes: 13026.1 or 236899.1

160. ethanolamine-phosphate cytidylyltransferase
   MMh + MMctp + MM2ameph -> MMppi + MMcmp2amep  (cytosol)
   Genes: 68671.1

161. phosphatidyl-CMP: glycerophosphate phosphatidyltransferase
   MMcdpdag_hs + MMglyc3p -> MMh + MMcmp + MMpgp_hs  (cytosol)
   Genes: 74451.1

162. Phosphatidylglycerol phosphate phosphatase (homo sapiens)
   MMh2o + MMpgp_hs -> MMpi + MMpglyc_hs  (cytosol)

163. Phosphatidylserine synthase homo sapiens
   MMser-L + MMpe_hs <-> MMetha + MMps_hs  (cytosol)
   Genes: 27388.1

164. Phosphatidylserine synthase homo sapiens
   MMser-L + MMpchol_hs <-> MMchol + MMps_hs  (cytosol)
   Genes: 19210.1

165. Glycerophosphodiester phosphodiesterase (Glycerophosphocholine)
   MMh2o + MMg3pc -> MMh + MMchol + MMglyc3p  (cytosol)

166. Platelet-activating factor acetylhydrolase
   MMh2o + MMpaf_hs -> MMh + MMac + MMak2lgchol_hs  (cytosol)
   Genes: 18476.1 and 18475.1 or 18472.1 and 18476.1 and 18475.1 or 100163.1

167. alkyl glycerol phosphocholine acetyl transferase
   MMaccoa + MMak2lgchol_hs -> MMcoa + MMpaf_hs  (cytosol)

168. choline phosphatase
   MMh2o + MMpchol_hs -> MMh + MMpa_hs + MMchol  (cytosol)
   Genes: 18806.1

169. phosphatidylinositol 4-kinase
   MMatp + MMpail_hs -> MMadp + MMh + MMpail4p_hs  (cytosol)
   Genes: 107650.1 or 224020.1 or 84095.1

170. phosphatidylinositol 4-phosphate 5-kinase
   MMatp + MMpail4p_hs -> MMadp + MMh + MMpail45p_hs  (cytosol)
   Genes: 108083.1 or 18718.1 or 18719.1 or 18717.1 or 18711.1 or 18711.2 or 18711.3 or 18720.1 or 108083.2 or 117150.1

171. glycerol kinase
   MMatp + MMglyc -> MMh + MMadp + MMglyc3p  (mitochondrion)
   Genes: 14933.1 or 14933.2 or 14626.1

172. phosphatidate cytidylyltransferase
   MMh + MMctp + MMpa_hs -> MMppi + MMcdpdag_hs  (mitochondrion)
   Genes: 110911.1

173. Phosphatidylserine decarboxylase
   MMh + MMps_hs -> MMco2 + MMpe_hs  (mitochondrion)
   Genes: 320951.1

174. phosphatidylethanolamine N-methyltransferase
   3 MMamet + MMpe_hs -> 3 MMh + 3 MMahcys + MMpchol_hs  (mitochondrion)
   Genes: 18618.1 or 18618.2 or 18618.3

175. choline phosphatase
   MMh2o + MMpchol_hs -> MMh + MMpa_hs + MMchol  (mitochondrion)
   Genes: 18805.1

176. Platelet-activating factor acetylhydrolase
   MMh2o + MMpaf_hs -> MMh + MMac + MMak2lgchol_hs  (extracellular space)
   Genes: 27226.1

177. choline phosphatase
   MMh2o + MMpchol_hs -> MMh + MMchol + MMpa_hs  (Golgi apparatus)
   Genes: 18805.1

178. phosphatidylethanolamine N-methyltransferase
   3 MMamet + MMpe_hs -> 3 MMahcys + 3 MMh + MMpchol_hs  (endoplasmic reticulum)
   Genes: 18618.1 or 18618.2 or 18618.3

179. choline phosphatase
   MMh2o + MMpchol_hs -> MMh + MMchol + MMpa_hs  (endoplasmic reticulum)
   Genes: 18805.1

Genes: BT_0789, BT_1915, BT_1916, BT_2238, BT_1448, BT_1449, BT_0243, BT_4462, BT_0122, BT_3358, BT_3834, BT_0028, BT_3708, BT_4363, BT_3617, BT_4424, BT_2046, BT_2382, BT_3978, BT_4006, BT_4463, BT_0684, BT_1226, BT_2154, BT_2782, BT_3550, BT_2123, BT_0442, BT_0550, BT_0195, BT_3162, BT_4727, BT_1525, BT_1523, BT_4464, BT_2231, BT_2232, 11423.1, 11423.2, 228061.1, 11647.1, 11650.1, 76768.1, 52858.1, 52858.2, 74596.1, 110911.1, 212862.1, 99712.1, 12647.1, 12647.2, 12647.3, 12647.4, 237928.1, 13026.1, 236899.1, 12651.1, 12660.1, 12651.2, 12660.2, 66586.1, 104418.1, 320127.1, 68671.1, 214253.1, 75320.1, 14555.1, 14933.1, 14933.2, 14626.1, 18476.1, 18475.1, 18472.1, 100163.1, 27226.1, 18806.1, 18805.1, 18618.1, 18618.2, 18618.3, 74451.1, 108083.1, 18718.1, 18719.1, 18717.1, 18711.1, 18711.2, 18711.3, 18720.1, 108083.2, 117150.1, 107650.1, 224020.1, 84095.1, 320951.1, 19210.1, 27388.1